Pyruvate metabolism in Bacteroides sp. 3_1_13
Subsystem of 457389.0 (lanl/friendlyNets), a genome-scale metabolic model of Bacteroides sp. 3_1_13. It holds 7 reactions and 8 genes.
The model file names no subsystems; reactions are grouped by the subsystem or pathway that their identifiers have in BiGG, VMH, KEGG or MetaCyc, so a group may be only a fragment of its pathway.

reaction | equation | compartment | EC | gene rule | PMID
oxaloacetate carboxy-lyase (pyruvate-forming) | Oxaloacetate + H+ -> CO2 + Pyruvate | cytosol | 1.1.1.38, 1.1.1.40, 4.1.1.112 | WP_004308326.1 or WP_049703493.1 | -
(R)-Lactate:NAD+ oxidoreductase | NAD + D-Lactate <-> NADH + Pyruvate + H+ | cytosol | 1.1.1.28 | WP_008025799.1 | -
ATP:pyruvate,phosphate phosphotransferase | ATP + Phosphate + Pyruvate -> PPi + AMP + Phosphoenolpyruvate + 2 H+ | cytosol | 2.7.9.1 | WP_015531005.1 | -
(R)-Lactaldehyde:NAD+ oxidoreductase | D-Lactaldehyde + NAD <-> NADH + H+ + 2-Oxopropanal | cytosol | 1.1.1.21, 1.1.1.78, 1.1.1.79 | WP_049701554.1 or WP_049701554.1 | -
(R)-S-Lactoylglutathione methylglyoxal-lyase (isomerizing) | (R)-S-Lactoylglutathione <-> GSH + 2-Oxopropanal | cytosol | 4.4.1.5 | WP_004304308.1 | -
(S)-Malate:NADP+ oxidoreductase(oxaloacetate-decarboxylating) | NADP + L-Malate -> NADPH + CO2 + Pyruvate | cytosol | 1.1.1.40 | WP_008024705.1 | -
Acetyl-CoA:formate C-acetyltransferase | Acetyl-CoA + Formate -> CoA + Pyruvate | cytosol | 2.3.1.54 | WP_004308785.1 | -

Genes: WP_004308326.1, WP_049703493.1, WP_008025799.1, WP_049701554.1, WP_015531005.1, WP_008024705.1, WP_004308785.1, WP_004304308.1